Exchange and demand reactions in Lachnoclostridium phytofermentans ISDg
Subsystem of KBase model GCF_000018685.1, a genome-scale metabolic model of Lachnoclostridium phytofermentans ISDg. It holds 99 reactions.

Boundary reactions, extracellular space, leaves the system: Gly-Gln; Amylotriose; BET; Gly-Cys; Choline sulfate; D-Mannitol; L-methionine R-oxide; Gly-Met; Taurine; Spermidine; Maltohexaose; chromate; gly-asp-L; Vitamin B12; N-Acetyl-D-glucosamine; Fumarate; Gly-Phe; Ornithine; Thyminose; Glycerol-3-phosphate; D-Methionine; Sorbitol; Hg2+; Sucrose; Maltose; Ala-His; Uracil; Ursin; Cys-Gly; H2S2O3; L-Glutamine; L-Valine; Ala-Gln; Cd2+; BIOT; Cbl; L-alanylglycine; Ala-Leu; L-Methionine S-oxide; L-Glutamate; GLUM; L-Arabinose; Pb; L-Methionine; CO2; Succinate; Vitamin B12r; L-Arginine; Gly-Tyr; Carnitine; Riboflavin; Galactose; ala-L-asp-L; Gly-Leu; ala-L-glu-L; Nitrate; Ferrichrome; gly-glu-L; met-L-ala-L; Xylose; Aminoethanol; L-Leucine; D-Ribose; gly-pro-L; PPi; Putrescine; TRHL; L-Proline; Melibiose; Salicin; L-Isoleucine; Dulcose; D-Mannose; HYXN; Choline; Urea; ala-L-Thr-L; gly-asn-L; D-Fructose.

Boundary reactions, extracellular space, both ways: Fe2+; Ca2+; O2; H+; Sulfate; Cl-; Mn2+; fe3; K+; Co2+; Phosphate; Cu2+; Zn2+; Mg; D-Glucose; NH3; Na+; H2O.

Boundary reactions, cytosol, leaves the system: Biomass; glycogen(n-1).